# Metabolic pathways - Pseudohongiella spirulinae (part 7 of 7)
KEGG pathway pspi01100
Organism: Pseudohongiella spirulinae (Prokaryotes > Bacteria > other Gammaproteobacteria > Pseudohongiella)
The steps and any description are KEGG's general ones. This genome's genes are matched to them by orthology.

Further reactions:
D-Tagatose 6-phosphate <=> D-Tagatose 1,6-bisphosphate. ITP + D-Tagatose 6-phosphate <=> IDP + D-Tagatose 1,6-bisphosphate (R03239, EC 2.7.1.11). Catalysed by 6-phosphofructokinase 2: PS2015_1543.
myo-Inositol 4-phosphate <=> myo-Inositol. myo-Inositol 4-phosphate + H2O <=> myo-Inositol + Orthophosphate (R01186, EC 3.1.3.25). Catalysed by myo-inositol-1(or 4)-monophosphatase: PS2015_2050, PS2015_2629.
4-Aminobutyraldehyde <=> 4-Aminobutanoate. 4-Aminobutyraldehyde + NADP+ + H2O <=> 4-Aminobutanoate + NADPH + H+ (R01986, EC 1.2.1.3). Catalysed by aldehyde dehydrogenase (NAD+): PS2015_553.
4-Aminobutyraldehyde <=> 4-Aminobutanoate. 4-Aminobutyraldehyde + NAD+ + H2O <=> 4-Aminobutanoate + NADH + H+ (R02549, EC 1.2.1.3). Catalysed by aldehyde dehydrogenase (NAD+): PS2015_553.
L-Noradrenaline <=> 3,4-Dihydroxymandelaldehyde. L-Noradrenaline + H2O + Oxygen <=> 3,4-Dihydroxymandelaldehyde + Ammonia + Hydrogen peroxide (R02532, EC 1.4.3.4). Catalysed by monoamine oxidase: PS2015_1333.
3,4-Dihydroxymandelaldehyde <=> L-Adrenaline. L-Adrenaline + H2O + Oxygen <=> 3,4-Dihydroxymandelaldehyde + Methylamine + Hydrogen peroxide (R02919, EC 1.4.3.4). Catalysed by monoamine oxidase: PS2015_1333.
L-Metanephrine <=> 3-Methoxy-4-hydroxyphenylglycolaldehyde. L-Metanephrine + H2O + Oxygen <=> 3-Methoxy-4-hydroxyphenylglycolaldehyde + Hydrogen peroxide + Methylamine (R04894, EC 1.4.3.4). Catalysed by monoamine oxidase: PS2015_1333.
3,4-Dihydroxymandelaldehyde <=> 3,4-Dihydroxyphenylethyleneglycol. 3,4-Dihydroxyphenylethyleneglycol + NAD+ <=> 3,4-Dihydroxymandelaldehyde + NADH + H+ (R04880, EC 1.1.1.1). Catalysed by S-(hydroxymethyl)glutathione dehydrogenase / alcohol dehydrogenase: PS2015_948; alcohol dehydrogenase, propanol-preferring: PS2015_818.
L-Normetanephrine <=> 3-Methoxy-4-hydroxyphenylglycolaldehyde. L-Normetanephrine + H2O + Oxygen <=> 3-Methoxy-4-hydroxyphenylglycolaldehyde + Ammonia + Hydrogen peroxide (R04893, EC 1.4.3.4). Catalysed by monoamine oxidase: PS2015_1333.
Creatinine <=> N-Methylhydantoin. Creatinine + H2O <=> N-Methylhydantoin + Ammonia (R02922, EC 3.5.4.21). Catalysed by cytosine/creatinine deaminase: PS2015_276.
L-Glutamate 5-semialdehyde <=> L-Glutamate. L-Glutamate 5-semialdehyde + NAD+ + H2O <=> L-Glutamate + NADH + H+ (R00245, EC 1.2.1.88). Catalysed by RHH-type transcriptional regulator, proline utilization regulon repressor / proline dehydrogenase / delta 1-pyrroline-5-carboxylate dehydrogenase: PS2015_876.
3'-Phosphoadenylyl sulfate <=> Adenylyl sulfate. 3'-Phosphoadenylyl sulfate + H2O <=> Adenylyl sulfate + Orthophosphate (R00508, EC 3.1.3.7). Catalysed by 3'(2'), 5'-bisphosphate nucleotidase: PS2015_1709.
sn-Glycerol 3-phosphate <=> Glycerone phosphate. sn-Glycerol 3-phosphate + NAD+ <=> Glycerone phosphate + NADH + H+ (R00842, EC 1.1.1.94). Catalysed by glycerol-3-phosphate dehydrogenase (NAD(P)+): PS2015_1862.
sn-Glycerol 3-phosphate <=> Glycerone phosphate. sn-Glycerol 3-phosphate + NADP+ <=> Glycerone phosphate + NADPH + H+ (R00844, EC 1.1.1.94). Catalysed by glycerol-3-phosphate dehydrogenase (NAD(P)+): PS2015_1862.
sn-Glycerol 3-phosphate <=> Glycerol. ATP + Glycerol <=> ADP + sn-Glycerol 3-phosphate (R00847, EC 2.7.1.30). Catalysed by glycerol kinase: PS2015_2425.
sn-Glycerol 3-phosphate <=> Glycerone phosphate. sn-Glycerol 3-phosphate + FAD <=> Glycerone phosphate + FADH2 (R00848, EC 1.1.5.3). Catalysed by glycerol-3-phosphate dehydrogenase: PS2015_2424.
1-Organyl-2-lyso-sn-glycero-3-phosphocholine <=> 1-Radyl-2-acyl-sn-glycero-3-phosphocholine. 1-Radyl-2-acyl-sn-glycero-3-phosphocholine + H2O <=> 1-Organyl-2-lyso-sn-glycero-3-phosphocholine + Carboxylate (R07387, EC 3.1.1.4). Catalysed by phospholipase A1/A2: PS2015_2638.
1,2-Diacyl-sn-glycerol <=> Phosphatidate. ATP + 1,2-Diacyl-sn-glycerol <=> ADP + Phosphatidate (R02240, EC 2.7.1.107). Catalysed by diacylglycerol kinase (ATP): PS2015_1115.
3-(Methylthio)propanoate <=> 1,2-Dihydroxy-5-(methylthio)pent-1-en-3-one. 1,2-Dihydroxy-5-(methylthio)pent-1-en-3-one + Oxygen <=> 3-(Methylthio)propanoate + Formate + CO (R07363, EC 1.13.11.53). Catalysed by 1,2-dihydroxy-3-keto-5-methylthiopentene dioxygenase: PS2015_1800.
1-Aminocyclopropane-1-carboxylate <=> 2-Oxobutanoate. 1-Aminocyclopropane-1-carboxylate + H2O <=> 2-Oxobutanoate + Ammonia (R00997, EC 3.5.99.7). Catalysed by 1-aminocyclopropane-1-carboxylate deaminase: PS2015_1898.
CDP-diacylglycerol <=> Phosphatidylglycerophosphate. CDP-diacylglycerol + sn-Glycerol 3-phosphate <=> CMP + Phosphatidylglycerophosphate (R01801, EC 2.7.8.5). Catalysed by CDP-diacylglycerol---glycerol-3-phosphate 3-phosphatidyltransferase: PS2015_1145, PS2015_1809.
Phosphatidylglycerophosphate <=> Phosphatidylglycerol. Phosphatidylglycerophosphate + H2O <=> Phosphatidylglycerol + Orthophosphate (R02029, EC 3.1.3.27). Catalysed by phosphatidylglycerophosphatase A: PS2015_730.
Cardiolipin <=> Phosphatidylglycerol. 2 Phosphatidylglycerol <=> Cardiolipin + Glycerol (R07390, EC 2.7.8.-). Catalysed by cardiolipin synthase A/B: PS2015_809.
D-Glucose 6-phosphate <=> D-Glucose. ATP + D-Glucose <=> ADP + D-Glucose 6-phosphate (R00299, EC 2.7.1.2). Catalysed by glucokinase: PS2015_2248.
D-Glucose 6-phosphate <=> D-Fructose 6-phosphate (R00771, EC 5.3.1.9). Catalysed by glucose-6-phosphate isomerase: PS2015_522.
D-Ornithine <=> 5-Amino-2-oxopentanoic acid. D-Ornithine + 2-Oxo acid <=> 5-Amino-2-oxopentanoic acid + D-Amino acid (R02459, EC 2.6.1.21). Catalysed by D-alanine transaminase: PS2015_2871.
Glutathione <=> Cys-Gly. Glutathione + H2O <=> Cys-Gly + L-Glutamate (R00494, EC 3.4.19.13). Catalysed by gamma-glutamyltranspeptidase / glutathione hydrolase: PS2015_1305, PS2015_1728, PS2015_2826, PS2015_2870.
Cys-Gly <=> Glycine + L-Cysteine. Cys-Gly + H2O <=> L-Cysteine + Glycine (R00899, EC 3.4.11.1, 3.4.11.2). Catalysed by leucyl aminopeptidase: PS2015_1171, PS2015_283; aminopeptidase N: PS2015_1182, PS2015_1891.
Glutathione <=> (5-L-Glutamyl)-L-amino acid. Glutathione + L-Amino acid <=> Cys-Gly + (5-L-Glutamyl)-L-amino acid (R01262, EC 2.3.2.2). Catalysed by gamma-glutamyltranspeptidase / glutathione hydrolase: PS2015_1305, PS2015_1728, PS2015_2826, PS2015_2870.
Glutathione <=> R-S-Glutathione. RX + Glutathione <=> Halide + R-S-Glutathione (R03522, EC 2.5.1.18). Catalysed by glutathione S-transferase: PS2015_1108, PS2015_1117, PS2015_1186, PS2015_359.
R-S-Glutathione <=> R-S-Cysteinylglycine. R-S-Glutathione + H2O <=> R-S-Cysteinylglycine + L-Glutamate (R03916, EC 2.3.2.2). Catalysed by gamma-glutamyltranspeptidase / glutathione hydrolase: PS2015_1305, PS2015_1728, PS2015_2826, PS2015_2870.
R-S-Cysteinylglycine <=> S-Substituted L-cysteine. R-S-Cysteinylglycine + H2O <=> S-Substituted L-cysteine + Glycine (R04951, EC 3.4.11.1, 3.4.11.2). Catalysed by leucyl aminopeptidase: PS2015_1171, PS2015_283; aminopeptidase N: PS2015_1182, PS2015_1891.
Glutathione disulfide <=> Glutathione. 2 Glutathione + NADP+ <=> Glutathione disulfide + NADPH + H+ (R00115, EC 1.8.1.7). Catalysed by glutathione reductase (NADPH): PS2015_1518.
Nitroalkane <=> Nitrite. Ethylnitronate + Oxygen + Reduced FMN <=> Acetaldehyde + Nitrite + FMN + H2O (R00025, EC 1.13.12.16). Catalysed by nitronate monooxygenase: PS2015_1326.
Peptide <=> L-Proline. Peptide + H2O <=> L-Proline + Peptide (R00135, EC 3.4.11.5). Catalysed by proline iminopeptidase: PS2015_2809, PS2015_941.
L-Asparagine <=> L-Aspartate. L-Asparagine + H2O <=> L-Aspartate + Ammonia (R00485, EC 3.5.1.1). Catalysed by L-asparaginase: PS2015_2895.
ITP <=> IMP. ITP + H2O <=> IMP + Diphosphate (R00720, EC 3.6.1.66). Catalysed by XTP/dITP diphosphohydrolase: PS2015_154; nucleoside triphosphate diphosphatase: PS2015_1589.
ITP <=> IDP. ATP + IDP <=> ADP + ITP (R00722, EC 2.7.4.6). Catalysed by nucleoside-diphosphate kinase: PS2015_1213.
Ethanol <=> Acetaldehyde. Ethanol + NAD+ <=> Acetaldehyde + NADH + H+ (R00754, EC 1.1.1.1). Catalysed by S-(hydroxymethyl)glutathione dehydrogenase / alcohol dehydrogenase: PS2015_948; alcohol dehydrogenase, propanol-preferring: PS2015_818; alcohol / (R,R)-butanediol / aldehyde dehydrogenase: PS2015_269.
ADP-ribose <=> D-Ribose 5-phosphate. ADP-ribose + H2O <=> AMP + D-Ribose 5-phosphate (R01054, EC 3.6.1.13, 3.6.1.-). Catalysed by ADP-ribose diphosphatase: PS2015_371.
O-Acetyl-L-homoserine <=> L-Homocysteine. O-Acetyl-L-homoserine + Hydrogen sulfide <=> L-Homocysteine + Acetate (R01287, EC 2.5.1.49). Catalysed by O-acetylhomoserine (thiol)-lyase: PS2015_2350, PS2015_351.
5-Methylcytosine <=> Thymine. 5-Methylcytosine + H2O <=> Thymine + Ammonia (R01411, EC 3.5.4.1). Catalysed by cytosine/creatinine deaminase: PS2015_276.
Cob(I)alamin <=> Cobamide coenzyme. ATP + Cob(I)alamin <=> Triphosphate + Cobamide coenzyme (R01492, EC 2.5.1.17). Catalysed by cob(I)alamin adenosyltransferase: PS2015_733.
Deoxycytidine <=> dCMP. dCMP + H2O <=> Deoxycytidine + Orthophosphate (R01664, EC 3.1.3.5, 3.1.3.89). Catalysed by 5'-nucleotidase: PS2015_1577; 5'-deoxynucleotidase: PS2015_854.
Pyridoxal <=> Pyridoxamine. Pyridoxamine + H2O + Oxygen <=> Pyridoxal + Ammonia + Hydrogen peroxide (R01710, EC 1.4.3.5). Catalysed by pyridoxamine 5'-phosphate oxidase: PS2015_535.
Pyridoxal <=> Pyridoxine. Pyridoxine + Oxygen <=> Pyridoxal + Hydrogen peroxide (R01711, EC 1.4.3.5). Catalysed by pyridoxamine 5'-phosphate oxidase: PS2015_535.
(R)-S-Lactoylglutathione <=> (R)-Lactate. (R)-S-Lactoylglutathione + H2O <=> Glutathione + (R)-Lactate (R01736, EC 3.1.2.6). Catalysed by hydroxyacylglutathione hydrolase: PS2015_1450.
O-Acetyl-L-homoserine <=> L-Homoserine. Acetyl-CoA + L-Homoserine <=> CoA + O-Acetyl-L-homoserine (R01776, EC 2.3.1.31). Catalysed by homoserine O-acetyltransferase/O-succinyltransferase: PS2015_156, PS2015_2205.
Quinate <=> 3-Dehydroquinate. Quinate + PQQ <=> PQQH2 + 3-Dehydroquinate (R01873, EC 1.1.5.8). Catalysed by quinate dehydrogenase (quinone): PS2015_677.
O-Acetyl-L-homoserine <=> L-Homocysteine. O-Acetyl-L-homoserine + Thiosulfate + Thioredoxin + H+ <=> L-Homocysteine + Sulfite + Thioredoxin disulfide + Acetate (R02026). Catalysed by O-acetylhomoserine (thiol)-lyase: PS2015_2350, PS2015_351.
Imidazole-4-acetaldehyde <=> Imidazole-4-acetate. Imidazole-4-acetaldehyde + NAD+ + H2O <=> Imidazole-4-acetate + NADH + H+ (R04065, EC 1.2.1.3). Catalysed by aldehyde dehydrogenase (NAD+): PS2015_553.
N-Methylhistamine <=> Methylimidazole acetaldehyde. N-Methylhistamine + H2O + Oxygen <=> Methylimidazole acetaldehyde + Ammonia + Hydrogen peroxide (R04674, EC 1.4.3.4). Catalysed by monoamine oxidase: PS2015_1333.
Arachidonate <=> Phosphatidylcholine. Phosphatidylcholine + H2O <=> 1-Acyl-sn-glycero-3-phosphocholine + Arachidonate (R01317, EC 3.1.1.4). Catalysed by phospholipase A1/A2: PS2015_2638.
Nicotinamide-beta-riboside <=> Nicotinamide D-ribonucleotide. Nicotinamide D-ribonucleotide + H2O <=> Nicotinamide-beta-riboside + Orthophosphate (R02323, EC 3.1.3.5). Catalysed by 5'-nucleotidase: PS2015_1577.
Nicotinamide D-ribonucleotide <=> NAD+. NAD+ + H2O <=> AMP + Nicotinamide D-ribonucleotide (R00103, EC 3.6.1.22, 3.6.1.9). Catalysed by NAD+ diphosphatase: PS2015_1454; nucleoside triphosphate diphosphatase: PS2015_1589.
Nicotinamide D-ribonucleotide <=> NAD+. ATP + Nicotinamide D-ribonucleotide <=> Diphosphate + NAD+ (R00137, EC 2.7.7.18). Catalysed by nicotinate-nucleotide adenylyltransferase: PS2015_2177.
Deoxyuridine <=> dUMP. dUMP + H2O <=> Deoxyuridine + Orthophosphate (R02102, EC 3.1.3.5, 3.1.3.89). Catalysed by 5'-nucleotidase: PS2015_1577; 5'-deoxynucleotidase: PS2015_854.
Deoxyuridine <=> Uracil. Deoxyuridine + Orthophosphate <=> Uracil + 2-Deoxy-D-ribose 1-phosphate (R02484, EC 2.4.2.4). Catalysed by thymidine phosphorylase: PS2015_337.
(R)-S-Lactoylglutathione <=> Methylglyoxal. (R)-S-Lactoylglutathione <=> Glutathione + Methylglyoxal (R02530, EC 4.4.1.5). Catalysed by lactoylglutathione lyase: PS2015_2074.
beta-D-Fructose 6-phosphate <=> alpha-D-Glucose 6-phosphate. alpha-D-Glucose 6-phosphate <=> beta-D-Fructose 6-phosphate (R02740, EC 5.3.1.9). Catalysed by glucose-6-phosphate isomerase: PS2015_522.
3-Oxoacyl-[acyl-carrier protein] <=> (3R)-3-Hydroxyacyl-[acyl-carrier protein]. (3R)-3-Hydroxyacyl-[acyl-carrier protein] + NADP+ <=> 3-Oxoacyl-[acyl-carrier protein] + NADPH + H+ (R02767, EC 1.1.1.100). Catalysed by 3-oxoacyl-[acyl-carrier protein] reductase: PS2015_1508, PS2015_2891.
(3R)-3-Hydroxyacyl-[acyl-carrier protein] <=> trans-2,3-Dehydroacyl-[acyl-carrier protein]. (3R)-3-Hydroxyacyl-[acyl-carrier protein] <=> trans-2,3-Dehydroacyl-[acyl-carrier protein] + H2O (R10208, EC 4.2.1.59). Catalysed by 3-hydroxyacyl-[acyl-carrier protein] dehydratase / trans-2-decenoyl-[acyl-carrier protein] isomerase: PS2015_516; 3-hydroxyacyl-[acyl-carrier-protein] dehydratase: PS2015_1391.
UDP-N-acetylmuramoyl-L-alanine <=> UDP-N-acetylmuramoyl-L-alanyl-D-glutamate. ATP + UDP-N-acetylmuramoyl-L-alanine + D-Glutamate <=> ADP + Orthophosphate + UDP-N-acetylmuramoyl-L-alanyl-D-glutamate (R02783, EC 6.3.2.9). Catalysed by UDP-N-acetylmuramoylalanine--D-glutamate ligase: PS2015_2297.
UDP-N-acetylmuramoyl-L-alanyl-gamma-D-glutamyl-L-lysine <=> UDPMurNAc(oyl-L-Ala-D-gamma-Glu-L-Lys-D-Ala-D-Ala). ATP + UDP-N-acetylmuramoyl-L-alanyl-gamma-D-glutamyl-L-lysine + D-Alanyl-D-alanine <=> ADP + Orthophosphate + UDPMurNAc(oyl-L-Ala-D-gamma-Glu-L-Lys-D-Ala-D-Ala) (R04573, EC 6.3.2.10). Catalysed by UDP-N-acetylmuramoyl-tripeptide--D-alanyl-D-alanine ligase: PS2015_2299.
UDPMurNAc(oyl-L-Ala-D-gamma-Glu-L-Lys-D-Ala-D-Ala) <=> MurAc(oyl-L-Ala-D-gamma-Glu-L-Lys-D-Ala-D-Ala)-diphospho-undecaprenol. UDPMurNAc(oyl-L-Ala-D-gamma-Glu-L-Lys-D-Ala-D-Ala) + di-trans,poly-cis-Undecaprenyl phosphate <=> UMP + MurAc(oyl-L-Ala-D-gamma-Glu-L-Lys-D-Ala-D-Ala)-diphospho-undecaprenol (R05629, EC 2.7.8.13). Catalysed by phospho-N-acetylmuramoyl-pentapeptide-transferase: PS2015_2298.
MurAc(oyl-L-Ala-D-gamma-Glu-L-Lys-D-Ala-D-Ala)-diphospho-undecaprenol <=> Undecaprenyl-diphospho-N-acetylmuramoyl-(N-acetylglucosamine)-L-alanyl-gamma-D-glutamyl-L-lysyl-D-alanyl-D-alanine. MurAc(oyl-L-Ala-D-gamma-Glu-L-Lys-D-Ala-D-Ala)-diphospho-undecaprenol + UDP-N-acetyl-alpha-D-glucosamine <=> Undecaprenyl-diphospho-N-acetylmuramoyl-(N-acetylglucosamine)-L-alanyl-gamma-D-glutamyl-L-lysyl-D-alanyl-D-alanine + UDP (R05662, EC 2.4.1.227). Catalysed by UDP-N-acetylglucosamine--N-acetylmuramyl-(pentapeptide) pyrophosphoryl-undecaprenol N-acetylglucosamine transferase: PS2015_2295.
XTP <=> Xanthosine 5'-phosphate. XTP + H2O <=> Xanthosine 5'-phosphate + Diphosphate (R02720, EC 3.6.1.66). Catalysed by XTP/dITP diphosphohydrolase: PS2015_154.
5-Hydroxyindoleacetaldehyde <=> Serotonin. Serotonin + H2O + Oxygen <=> 5-Hydroxyindoleacetaldehyde + Ammonia + Hydrogen peroxide (R02908, EC 1.4.3.4). Catalysed by monoamine oxidase: PS2015_1333.
UDP-N-acetylmuramoyl-L-alanine <=> UDP-N-acetylmuramate. ATP + UDP-N-acetylmuramate + L-Alanine <=> ADP + Orthophosphate + UDP-N-acetylmuramoyl-L-alanine (R03193, EC 6.3.2.8). Catalysed by UDP-N-acetylmuramate--alanine ligase: PS2015_2294.
4-Trimethylammoniobutanal <=> 4-Trimethylammoniobutanoate. 4-Trimethylammoniobutanal + NAD+ + H2O <=> 4-Trimethylammoniobutanoate + NADH + H+ (R03283, EC 1.2.1.3). Catalysed by aldehyde dehydrogenase (NAD+): PS2015_553.
Carbamate <=> Carbamoyl phosphate. ATP + Carbamate <=> ADP + Carbamoyl phosphate (R01395, EC 6.3.5.5). Catalysed by carbamoyl-phosphate synthase large subunit: PS2015_2667; carbamoyl-phosphate synthase small subunit: PS2015_2668.
L-Selenocysteine <=> L-Alanine + Hydrogen selenide. L-Selenocysteine + Reduced acceptor <=> Hydrogen selenide + L-Alanine + Acceptor (R03599, EC 4.4.1.16). Catalysed by cysteine desulfurase / selenocysteine lyase: PS2015_1265, PS2015_2167.
Hydrogen selenide <=> Selenophosphoric acid. ATP + Hydrogen selenide + H2O <=> AMP + Selenophosphoric acid + Orthophosphate (R03595, EC 2.7.9.3). Catalysed by selenide, water dikinase: PS2015_3022.
Selenophosphoric acid <=> L-Selenocysteinyl-tRNA(Sec). L-Seryl-tRNA(Sec) + Selenophosphoric acid <=> L-Selenocysteinyl-tRNA(Sec) + Orthophosphate (R08219, EC 2.9.1.1). Catalysed by L-seryl-tRNA(Ser) seleniumtransferase: PS2015_1287.
Linoleate <=> Phosphatidylcholine. Phosphatidylcholine + H2O <=> 1-Acyl-sn-glycero-3-phosphocholine + Linoleate (R07064, EC 3.1.1.4). Catalysed by phospholipase A1/A2: PS2015_2638.
Glutaminyl-tRNA <=> L-Glutamine. ATP + L-Glutamine + tRNA(Gln) <=> AMP + Diphosphate + Glutaminyl-tRNA (R03652, EC 6.1.1.18). Catalysed by glutaminyl-tRNA synthetase: PS2015_1882.
Aminoacetone <=> Methylglyoxal. Aminoacetone + H2O + Oxygen <=> Methylglyoxal + Ammonia + Hydrogen peroxide (R02529, EC 1.4.3.4). Catalysed by monoamine oxidase: PS2015_1333.
Phylloquinone <=> Phylloquinol. Phylloquinone + NADH + H+ <=> Phylloquinol + NAD+ (R03816, EC 1.6.5.2). Catalysed by NAD(P)H dehydrogenase (quinone): PS2015_1993, PS2015_325.
Glutaminyl-tRNA <=> L-Glutamyl-tRNA(Gln). Glutaminyl-tRNA + L-Glutamate + Orthophosphate + ADP <=> L-Glutamyl-tRNA(Gln) + L-Glutamine + ATP + H2O (R03905, EC 6.3.5.7). Catalysed by aspartyl-tRNA(Asn)/glutamyl-tRNA(Gln) amidotransferase subunit A: PS2015_767; aspartyl-tRNA(Asn)/glutamyl-tRNA(Gln) amidotransferase subunit B: PS2015_766; aspartyl-tRNA(Asn)/glutamyl-tRNA(Gln) amidotransferase subunit C: PS2015_768.
3-Hydroxyisovaleryl-CoA <=> 3-Methylcrotonyl-CoA. 3-Hydroxyisovaleryl-CoA <=> 3-Methylcrotonyl-CoA + H2O (R04137, EC 4.2.1.17). Catalysed by 3-hydroxyacyl-CoA dehydrogenase / enoyl-CoA hydratase / 3-hydroxybutyryl-CoA epimerase: PS2015_2590; 3-hydroxyacyl-CoA dehydrogenase / enoyl-CoA hydratase / 3-hydroxybutyryl-CoA epimerase / enoyl-CoA isomerase: PS2015_1420.
(2S,3S)-3-Hydroxy-2-methylbutanoyl-CoA <=> 2-Methylacetoacetyl-CoA. (2S,3S)-3-Hydroxy-2-methylbutanoyl-CoA + NAD+ <=> 2-Methylacetoacetyl-CoA + NADH + H+ (R04203, EC 1.1.1.35). Catalysed by 3-hydroxyacyl-CoA dehydrogenase / enoyl-CoA hydratase / 3-hydroxybutyryl-CoA epimerase: PS2015_2590; 3-hydroxyacyl-CoA dehydrogenase / enoyl-CoA hydratase / 3-hydroxybutyryl-CoA epimerase / enoyl-CoA isomerase: PS2015_1420.
(2S,3S)-3-Hydroxy-2-methylbutanoyl-CoA <=> 2-Methylbut-2-enoyl-CoA. (2S,3S)-3-Hydroxy-2-methylbutanoyl-CoA <=> 2-Methylbut-2-enoyl-CoA + H2O (R04204, EC 4.2.1.17). Catalysed by 3-hydroxyacyl-CoA dehydrogenase / enoyl-CoA hydratase / 3-hydroxybutyryl-CoA epimerase: PS2015_2590; 3-hydroxyacyl-CoA dehydrogenase / enoyl-CoA hydratase / 3-hydroxybutyryl-CoA epimerase / enoyl-CoA isomerase: PS2015_1420.
2-Methylbut-2-enoyl-CoA <=> (S)-2-Methylbutanoyl-CoA. (S)-2-Methylbutanoyl-CoA + Acceptor <=> 2-Methylbut-2-enoyl-CoA + Reduced acceptor (R03172, EC 1.3.8.7). Catalysed by acyl-CoA dehydrogenase: PS2015_2101, PS2015_2727.
Phenylpropanoate <=> cis-3-(Carboxy-ethyl)-3,5-cyclo-hexadiene-1,2-diol. Phenylpropanoate + Oxygen + NADH + H+ <=> cis-3-(Carboxy-ethyl)-3,5-cyclo-hexadiene-1,2-diol + NAD+ (R06782, EC 1.14.12.19). Catalysed by 3-phenylpropionate/trans-cinnamate dioxygenase ferredoxin reductase component: PS2015_1900.
5-Hydroxyindoleacetaldehyde <=> 5-Hydroxyindoleacetate. 5-Hydroxyindoleacetaldehyde + NAD+ + H2O <=> 5-Hydroxyindoleacetate + H+ + NADH (R04903, EC 1.2.1.3). Catalysed by aldehyde dehydrogenase (NAD+): PS2015_553.
5-Hydroxykynurenamine <=> 4,6-Dihydroxyquinoline. 5-Hydroxykynurenamine + H2O + Oxygen <=> 4,6-Dihydroxyquinoline + Ammonia + Hydrogen peroxide + H2O (R04908, EC 1.4.3.4). Catalysed by monoamine oxidase: PS2015_1333.
Selenohomocysteine <=> L-Selenomethionine. Selenohomocysteine + 5-Methyltetrahydropteroyltri-L-glutamate <=> L-Selenomethionine + Tetrahydropteroyltri-L-glutamate (R09365, EC 2.1.1.13). Catalysed by 5-methyltetrahydrofolate--homocysteine methyltransferase: PS2015_1461.
L-Selenomethionine <=> Selenomethionyl-tRNA(Met). ATP + L-Selenomethionine + tRNA(Met) <=> AMP + Diphosphate + Selenomethionyl-tRNA(Met) (R04773, EC 6.1.1.10). Catalysed by methionyl-tRNA synthetase: PS2015_1698.
trans-3-Chloroacrylic acid <=> trans-3-Chloroallyl aldehyde. trans-3-Chloroallyl aldehyde + H2O <=> trans-3-Chloroacrylic acid + 2 H+ (R05237, EC 1.2.1.3). Catalysed by aldehyde dehydrogenase (NAD+): PS2015_553.
trans-3-Chloroallyl aldehyde <=> trans-3-Chloro-2-propene-1-ol. trans-3-Chloro-2-propene-1-ol + NAD+ <=> trans-3-Chloroallyl aldehyde + NADH + H+ (R05233, EC 1.1.1.1). Catalysed by S-(hydroxymethyl)glutathione dehydrogenase / alcohol dehydrogenase: PS2015_948; alcohol dehydrogenase, propanol-preferring: PS2015_818.
trans-3-Chloro-2-propene-1-ol <=> trans-1,3-Dichloropropene. trans-1,3-Dichloropropene + H2O <=> trans-3-Chloro-2-propene-1-ol + Hydrochloric acid (R05367, EC 3.8.1.5). Catalysed by haloalkane dehalogenase: PS2015_271, PS2015_2822, PS2015_2920.
cis-3-Chloroacrylic acid <=> cis-3-Chloroallyl aldehyde. cis-3-Chloroallyl aldehyde + H2O <=> cis-3-Chloroacrylic acid + 2 H+ (R05238, EC 1.2.1.3). Catalysed by aldehyde dehydrogenase (NAD+): PS2015_553.
cis-3-Chloroallyl aldehyde <=> cis-3-Chloro-2-propene-1-ol. cis-3-Chloro-2-propene-1-ol + NAD+ <=> cis-3-Chloroallyl aldehyde + NADH + H+ (R05234, EC 1.1.1.1). Catalysed by S-(hydroxymethyl)glutathione dehydrogenase / alcohol dehydrogenase: PS2015_948; alcohol dehydrogenase, propanol-preferring: PS2015_818.
cis-3-Chloro-2-propene-1-ol <=> cis-1,3-Dichloropropene. cis-1,3-Dichloropropene + H2O <=> cis-3-Chloro-2-propene-1-ol + Hydrochloric acid (R05368, EC 3.8.1.5). Catalysed by haloalkane dehalogenase: PS2015_271, PS2015_2822, PS2015_2920.
Chloroacetic acid <=> Chloroacetaldehyde. Chloroacetaldehyde + NAD+ + H2O <=> Chloroacetic acid + NADH + H+ (R05286, EC 1.2.1.3). Catalysed by aldehyde dehydrogenase (NAD+): PS2015_553.
2-Chloroethanol <=> 1,2-Dichloroethane. 1,2-Dichloroethane + H2O <=> 2-Chloroethanol + Hydrochloric acid (R05284, EC 3.8.1.5). Catalysed by haloalkane dehalogenase: PS2015_271, PS2015_2822, PS2015_2920.
Adipyl-CoA <=> 5-Carboxy-2-pentenoyl-CoA. Adipyl-CoA + FAD <=> 5-Carboxy-2-pentenoyl-CoA + FADH2 (R06943, EC 1.3.99.-). Catalysed by acyl-CoA dehydrogenase: PS2015_815.
cis-2-Chloro-4-carboxymethylenebut-2-en-1,4-olide <=> 2-Chloromaleylacetate. cis-2-Chloro-4-carboxymethylenebut-2-en-1,4-olide + H2O <=> 2-Chloromaleylacetate (R05511, EC 3.1.1.45). Catalysed by carboxymethylenebutenolidase: PS2015_3015.
L-Allothreonine <=> Glycine. L-Allothreonine <=> Glycine + Acetaldehyde (R06171, EC 4.1.2.48). Catalysed by threonine aldolase: PS2015_841.
1-(1-Alkenyl)-sn-glycero-3-phosphoethanolamine <=> O-1-Alk-1-enyl-2-acyl-sn-glycero-3-phosphoethanolamine. O-1-Alk-1-enyl-2-acyl-sn-glycero-3-phosphoethanolamine + H2O <=> 1-(1-Alkenyl)-sn-glycero-3-phosphoethanolamine + Carboxylate (R07379, EC 3.1.1.4). Catalysed by phospholipase A1/A2: PS2015_2638.
4-Fluoromuconolactone <=> 2-Maleylacetate. 4-Fluoromuconolactone + H2O <=> 2-Maleylacetate + Hydrofluoric acid (R08121, EC 3.1.1.45). Catalysed by carboxymethylenebutenolidase: PS2015_3015.
L-Allothreonine <=> L-2-Amino-3-oxobutanoic acid. L-Allothreonine + NADP+ <=> L-2-Amino-3-oxobutanoic acid + NADPH + H+ (R10851, EC 1.1.1.381). Catalysed by 3-hydroxy acid dehydrogenase / malonic semialdehyde reductase: PS2015_1323.
(S)-2-Aminobutanoate <=> 2-Oxobutanoate. (S)-2-Aminobutanoate + 2-Oxoglutarate <=> 2-Oxobutanoate + L-Glutamate (R10991, EC 2.6.1.42). Catalysed by branched-chain amino acid aminotransferase: PS2015_1833.
(S)-2-Aminobutanoate <=> gamma-L-Glutamyl-L-2-aminobutyrate. ATP + L-Glutamate + (S)-2-Aminobutanoate <=> ADP + Orthophosphate + gamma-L-Glutamyl-L-2-aminobutyrate (R10993, EC 6.3.2.2). Catalysed by glutamate---cysteine ligase: PS2015_440.
gamma-L-Glutamyl-L-2-aminobutyrate <=> Ophthalmate. ATP + gamma-L-Glutamyl-L-2-aminobutyrate + Glycine <=> ADP + Orthophosphate + Ophthalmate (R10994, EC 6.3.2.3). Catalysed by glutathione synthase: PS2015_413.
Acyl-[acyl-carrier protein] <=> Acyl phosphate. Acyl-[acyl-carrier protein] + Orthophosphate <=> Acyl phosphate + Acyl-carrier protein (R12240, EC 2.3.1.274). Catalysed by phosphate acyltransferase: PS2015_1506.
Acyl-[acyl-carrier protein] + Malonyl-[acyl-carrier protein] <=> 3-Oxoacyl-[acyl-carrier protein] + CO2 + Acyl-carrier protein (R02768, EC 2.3.1.179, 2.3.1.41). Catalysed by 3-oxoacyl-[acyl-carrier-protein] synthase I: PS2015_515; 3-oxoacyl-[acyl-carrier-protein] synthase II: PS2015_1510.
1,3,4,6-Tetrachloro-1,4-cyclohexadiene + H2O <=> 2,4,5-Trichloro-2,5-cyclohexadiene-1-ol + Hydrochloric acid (R05369, EC 3.8.1.5). Catalysed by haloalkane dehalogenase: PS2015_271, PS2015_2822, PS2015_2920.
2,4,5-Trichloro-2,5-cyclohexadiene-1-ol + H2O <=> 2,5-Dichloro-2,5-cyclohexadiene-1,4-diol + Hydrochloric acid (R05370, EC 3.8.1.5). Catalysed by haloalkane dehalogenase: PS2015_271, PS2015_2822, PS2015_2920.

Other genes on the map:
PS2015_2566: putative cytochrome oxidase subunit (Cbb3-type) [K00404; EC 7.1.1.9]
PS2015_2567: Cytochrome c oxidase, cbb3-type, subunit II [K00405]
PS2015_2569: Cbb3-type cytochrome c oxidase subunit [K00406]
PS2015_2568: Cytochrome c oxidase, cbb3-type, subunit CcoQ [K00407]
PS2015_2149: Stearoyl-CoA 9-desaturase [K00507; EC 1.14.19.1]
PS2015_3051: hypothetical protein [K02110]
PS2015_3048: ATP synthase subunit alpha [K02111; EC 7.1.2.2, 7.2.2.1]
PS2015_3046: ATP synthase subunit beta [K02112; EC 7.1.2.2, 7.2.2.1]
PS2015_3049: F0F1 ATP synthase subunit delta [K02113]
PS2015_3045: ATP synthase epsilon chain [K02114]
PS2015_3047: F0F1 ATP synthase subunit gamma [K02115]
PS2015_23: Cytochrome c oxidase assembly protein [K02258]
PS2015_22: cytochrome oxidase subunit I [K02274; EC 7.1.1.9]
PS2015_31: Cytochrome c oxidase, subunit I [K02274; EC 7.1.1.9]
PS2015_21: Cytochrome c oxidase subunit 2 [K02275; EC 7.1.1.9]
PS2015_24: MFS transporter [K02276; EC 7.1.1.9]
PS2015_29: bb3-type cytochrome oxidase subunit IV [K02276; EC 7.1.1.9]
PS2015_28: Cytochrome [K02277; EC 7.1.1.9]
PS2015_305: Heptosyltransferase I [K02841; EC 2.4.99.23]
PS2015_306: glucosyltransferase I RfaG [K02844; EC 2.4.1.-]
PS2015_307: Lipopolysaccharide core heptose(I) kinase [K02848; EC 2.7.1.235]
PS2015_2301: Peptidoglycan glycosyltransferase [K03587; EC 3.4.16.4]
PS2015_2687: peptidase [K05366; EC 2.4.99.28, 3.4.16.4]
PS2015_2174: Penicillin-binding protein 2 [K05515; EC 3.4.16.4]
PS2015_2172: D-alanyl-D-alanine carboxypeptidase [K07258; EC 3.4.16.4]
PS2015_2064: D-alanyl-D-alanine carboxypeptidase/D-alanyl-D-alanine-endopeptidase [K07259; EC 3.4.16.4, 3.4.21.-]
PS2015_2189: peptidase [K07260; EC 3.4.17.14]
PS2015_193: Glycosyl transferase family protein [K12551; EC 2.4.99.28]

Modules complete in this genome:
Valine/isoleucine biosynthesis, pyruvate => valine / 2-oxobutanoate => isoleucine (M00019)
Serine biosynthesis, glycerate-3P => serine (M00020)
Shikimate pathway, phosphoenolpyruvate + erythrose-4P => chorismate (M00022)
Tryptophan biosynthesis, chorismate => tryptophan (M00023)
Tetrahydrofolate biosynthesis, GTP => THF (M00126)
Histidine biosynthesis, PRPP => histidine (M00026)
Ornithine biosynthesis, glutamate => ornithine (M00028)
De novo purine biosynthesis, PRPP + glutamine => IMP (M00048)
Adenine ribonucleotide biosynthesis, IMP => ADP,ATP (M00049)
Guanine ribonucleotide biosynthesis, IMP => GDP,GTP (M00050)
Pyrimidine ribonucleotide biosynthesis, UMP => UDP/UTP,CDP/CTP (M00052)
Cytochrome c oxidase, cbb3-type (M00156)
Ectoine biosynthesis, aspartate => ectoine (M00033)
Deoxyribonucleotide biosynthesis, ADP/GDP/CDP/UDP => dATP/dGTP/dCTP/dUTP (M00053)
beta-Oxidation, acyl-CoA synthesis (M00086)
Polyamine biosynthesis, arginine => agmatine => putrescine => spermidine (M00133)
CMP-KDO biosynthesis, ribulose-5P => CMP-KDO (M00063)
Succinate dehydrogenase, prokaryotes (M00149)
Citrate cycle, first carbon oxidation, oxaloacetate => 2-oxoglutarate (M00010)
Citrate cycle, second carbon oxidation, 2-oxoglutarate => oxaloacetate (M00011)
Glyoxylate cycle (M00012)
PRPP biosynthesis, ribose-5P => PRPP (M00005)
NAD biosynthesis, aspartate => quinolinate => NAD (M00115)
Ubiquinone biosynthesis, prokaryotes, chorismate (+ polyprenyl-PP) => ubiquinol (M00117)
Glutathione biosynthesis, glutamate => glutathione (M00118)
Pentose phosphate pathway, non-oxidative phase, fructose-6P => ribose-5P (M00007)
Citrate cycle (TCA cycle, Krebs cycle) (M00009)
Proline biosynthesis, glutamate => proline (M00015)
Lysine biosynthesis, succinyl-DAP pathway, aspartate => lysine (M00016)
Threonine biosynthesis, aspartate => homoserine => threonine (M00018)
Heme biosynthesis, plants and bacteria, glutamate => heme (M00121)
Biotin biosynthesis, pimeloyl-ACP/CoA => biotin (M00123)
Pyridoxal phosphate biosynthesis, erythrose-4P => pyridoxal-P (M00124)
Isoleucine biosynthesis, pyruvate => 2-oxobutanoate (M00535)
Cytochrome c oxidase, prokaryotes (M00155)
UDP-Glc biosynthesis, Glc => UDP-Glc (M00549)
Glycine cleavage system (M00621)
Isoleucine biosynthesis, threonine => 2-oxobutanoate => isoleucine (M00570)
F-type ATPase, prokaryotes and chloroplasts (M00157)
Leucine biosynthesis, 2-oxoisovalerate => 2-oxoisocaproate (M00432)
Fatty acid biosynthesis, initiation (M00082)
Fatty acid biosynthesis, elongation (M00083)
CAM (Crassulacean acid metabolism), dark (M00168)
Pyruvate oxidation, pyruvate => acetyl-CoA (M00307)
beta-Oxidation (M00087)
Phosphatidylethanolamine (PE) biosynthesis, PA => PS => PE (M00093)
CAM (Crassulacean acid metabolism), light (M00169)
Arginine biosynthesis, ornithine => arginine (M00844)
Siroheme biosynthesis, glutamyl-tRNA => siroheme (M00846)
dTDP-L-Rha biosynthesis, Glc-1P => dTDP-L-Rha (M00793)
Lipoic acid biosynthesis, plants and bacteria, octanoyl-ACP => dihydrolipoyl-E2/H (M00881)
Proline degradation, proline => glutamate (M00970)
UDP-GlcNAc biosynthesis, prokaryotes, Fru-6P => UDP-GlcNAc (M00909)
UDP-MurNAc biosynthesis, Fru-6P => UDP-MurNAc (M00995)
PreQ1 biosynthesis, GTP => 7-Aminomethyl-7-deazaguanine (M00988)
UDP-GlcA/GalA biosynthesis, UDP-Glc => UDP-GlcA => UDP-GalA (M00999)
UDP-MurNAc biosynthesis, anhMurNAc => UDP-MurNAc (M00996)
Methylcitrate cycle (M00982)
GDP-Man biosynthesis, Fru-6P => GDP-Man (M01000)
